Viral life cycle - HIV-1 - Yersinia pseudotuberculosis PB1/+ (serotype 1B)
KEGG pathway ypb03250
Organism: Yersinia pseudotuberculosis PB1/+ (serotype 1B) (Prokaryotes > Bacteria > Enterobacteria > Yersinia)
Derived from the reference map by orthology, which does not show that the pathway is active here.
Class: Genetic Information Processing > Information processing in viruses

[Genes]
- YPTS_3927: peptidyl-prolyl cis-trans isomerase cyclophilin type [K03767; EC 5.2.1.8]
